One subsystem of iRS1597 (opencobra/m_model_collection), a genome-scale metabolic model of Arabidopsis thaliana: 4 reactions and 14 genes.
The model file names no subsystems; reactions are grouped by the subsystem or pathway that their identifiers have in BiGG, VMH, KEGG or MetaCyc, so a group may be only a fragment of its pathway.

reaction | equation | compartment | EC | gene rule | PMID
ATP:D-ribulose-5-phosphate 1-phosphotransferase | D-Ribulose 1,5-bisphosphate + ADP + 2 H+ -> D-Ribulose 5-phosphate + ATP | cytoplasm | - | PRK [AT1G32060] | -
ATP:D-ribulose-5-phosphate 1-phosphotransferase | D-Ribulose 1,5-bisphosphate + ADP + 2 H+ -> ATP + D-Ribulose 5-phosphate | plastid | - | PRK [AT1G32060] | -
Sedoheptulose 1,7-bisphosphate D-glyceraldehyde-3-phosphate-lyase | D-Erythrose 4-phosphate + Glycerone phosphate -> Sedoheptulose 1,7-bisphosphate | plastid | - | PDE345 [AT2G01140] or FBA1 [AT2G21330] or (FBA6 [AT2G36460] and FBA7 [AT4G26520] and FBA5 [AT4G26530] and FBA4 [AT5G03690]) or FBA8 [AT3G52930] or FBA2 [AT4G38970] | -
3-phospho-D-glycerate carboxy-lyase (dimerizing; | D-Ribulose 1,5-bisphosphate + CO2 + H2O -> 2 3-Phospho-D-glycerate | plastid | - | RBCS1A [AT1G67090] and RBCS3B [AT5G38410] and RBCS2B [AT5G38420] and RBCS1B [AT5G38430] and rbcL [ARTHCP030] | -

Subsystem: Carbon fixation in photosynthetic organisms